Pantothenate and CoA biosynthesis in Mycoplasmoides pneumoniae M1139
Subsystem of 1263763.3 (emmamglass/PATHGENN), a genome-scale metabolic model of Mycoplasmoides pneumoniae M1139. It holds 6 reactions and 1 gene.
The model file names no subsystems; reactions are grouped by the subsystem or pathway that their identifiers have in BiGG, VMH, KEGG or MetaCyc, so a group may be only a fragment of its pathway.
Gene identifiers with a prefix, such as mpn:MPN298, appear to be sequence matches in KEGG and can belong to other species.

1. CoA:apo-[acyl-carrier-protein] pantetheinephosphotransferase (rxn06023_c), EC 2.7.8.-, 2.7.8.7
   apo-ACP + CoA ⇌ ACP + Adenosine 3-5-bisphosphate  (cytosol)
   Genes: mpn:MPN298

2. ATP:pantothenate 4'-phosphotransferase (rxn12510_c), EC 2.7.1.33
   ATP + PAN → 4-phosphopantothenate + ADP + H+  (cytosol)

3. (R)-4'-Phosphopantothenate:L-cysteine ligase (rxn12512_c), EC 6.3.2.5, 6.3.2.51
   ATP + L-Cysteine + 4-phosphopantothenate → PPi + AMP + 2 H+ + (R)-4'-Phosphopantothenoyl-L-cysteine  (cytosol)

4. N-[(R)-4'-Phosphopantothenoyl]-L-cysteine carboxy-lyase (rxn02341_c), EC 4.1.1.36
   (R)-4'-Phosphopantothenoyl-L-cysteine + H+ → CO2 + Phosphopantetheine  (cytosol)

5. ATP:pantetheine-4'-phosphate adenylyltransferase (rxn02175_c), EC 2.7.7.3
   Phosphopantetheine + ATP → PPi + Dephospho-CoA  (cytosol)

6. ATP:dephospho-CoA 3'-phosphotransferase (rxn00100_c), EC 2.7.1.24
   Dephospho-CoA + ATP → ADP + CoA + H+  (cytosol)